One subsystem of HOP92 (SysBioChalmers/EnzymeConstrained_humanModels), a genome-scale metabolic model of Homo sapiens: 8 reactions and 9 genes.

reaction | equation | compartment | EC | gene rule | PMID
HMR_3356 | (13Z)-eicosenoyl-CoA + O2 => H2O2 + trans,cis-2,13-eicosadienoyl-CoA | peroxisome | 1.3.3.6 | ACOX3 or ACOX1 | -
HMR_3357 | H2O + trans,cis-2,13-eicosadienoyl-CoA => 3(S)-hydroxy-13-cis-eicosenoyl-CoA | peroxisome | 4.2.1.17 | HADHA and EHHADH and ECI1 and ECI2 | -
HMR_3358 | 3(S)-hydroxy-13-cis-eicosenoyl-CoA + NAD+ => 3-oxo-13-cis-eicosenoyl-CoA + H+ + NADH | peroxisome | 1.1.1.35, 1.1.1.211 | ACAA1 and EHHADH and HSD17B4 | -
HMR_3359 | 3-oxo-13-cis-eicosenoyl-CoA + CoA => acetyl-CoA + cis-vaccenoyl-CoA | peroxisome | 2.3.1.16 | ACAA1 and MYO5B | -
HMR_3360 | cis-vaccenoyl-CoA + O2 => H2O2 + trans,cis-octadeca-2,11-dienoyl-CoA | peroxisome | 1.3.3.6 | ACOX3 or ACOX1 | -
HMR_3361 | H2O + trans,cis-octadeca-2,11-dienoyl-CoA => (S)-3-hydroxy-11-cis-octadecenoyl-CoA | peroxisome | 4.2.1.17 | HADHA and EHHADH and ECI1 and ECI2 | -
HMR_3362 | (S)-3-hydroxy-11-cis-octadecenoyl-CoA + NAD+ => 3-oxo-11-cis-octadecenoyl-CoA + H+ + NADH | peroxisome | 1.1.1.35, 1.1.1.211 | ACAA1 and EHHADH and HSD17B4 | -
HMR_3363 | 3-oxo-11-cis-octadecenoyl-CoA + CoA => acetyl-CoA + palmitoleoyl-CoA | peroxisome | 2.3.1.16 | ACAA1 and MYO5B | -

Genes: ACOX3, ACOX1, HADHA, EHHADH, ECI1, ECI2, ACAA1, HSD17B4, MYO5B

Subsystem: Beta oxidation of unsaturated fatty acids (n-7) (peroxisomal)